Vitamin B6 metabolism in Lacticaseibacillus rhamnosus GG
Subsystem of Lactobacillus rhamnosus GG ATCC 53103 (Tjmoutinho/Lactobacillus), a genome-scale metabolic model of Lacticaseibacillus rhamnosus GG. It holds 6 reactions and 4 genes.
The model file names no subsystems; reactions are grouped by the subsystem or pathway that their identifiers have in BiGG, VMH, KEGG or MetaCyc, so a group may be only a fragment of its pathway.

- H2O + NAD + D-Erythrose4-phosphate => NADH + 2 H+ + 4-Phosphoerythronate in the cytosol. D-erythrose 4-phosphate:NAD+ oxidoreductase (EC 1.2.1.72), encoded by 568703_._30_._peg_._922.
- ATP + Pyridoxal <=> ADP + Pyridoxal phosphate + H+ in the cytosol. ATP:pyridoxal 5'-phosphotransferase (EC 2.7.1.35), encoded by 568703_._30_._peg_._595 or 568703_._30_._peg_._2164.
- H2O + 4-(Phosphonooxy)-threonine => Phosphate + 4-Hydroxy-L-threonine in the cytosol. O-Phospho-4-hydroxy-L-threonine phospho-lyase (adding water) (EC 4.2.3.1), encoded by 568703_._30_._peg_._2165.
- ATP + Pyridoxol <=> ADP + H+ + Pyridoxine phosphate in the cytosol. ATP:pyridoxine 5'-phosphotransferase (EC 2.7.1.-, 2.7.1.35), encoded by 568703_._30_._peg_._595 or 568703_._30_._peg_._2164.
- ATP + PM <=> ADP + H+ + Pyridoxamine phosphate in the cytosol. ATP:pyridoxal 5'-phosphotransferase (EC 2.7.1.35), encoded by 568703_._30_._peg_._595 or 568703_._30_._peg_._2164.
- L-Glutamine + Glyceraldehyde3-phosphate + D-Ribulose5-phosphate => 3 H2O + Phosphate + Pyridoxal phosphate + L-Glutamate + H+ in the cytosol. Pyridoxal 5-phosphate synthase, no gene assigned.

Genes: 568703_._30_._peg_._922, 568703_._30_._peg_._595, 568703_._30_._peg_._2164, 568703_._30_._peg_._2165